A KEGG organism pathway
Organism: Desulfurispirillum indicum (Prokaryotes > Bacteria > Chrysiogenota > Desulfurispirillum)
The steps and any description are KEGG's general ones. This genome's genes are matched to them by orthology.
Only part of this genome's gene assignments is listed here.

Reaction sequence 1
(1) Pyruvate => (S)-2-Acetolactate. (S)-2-Acetolactate + CO2 <=> 2 Pyruvate (R00226, EC 2.2.1.6). Catalysed by acetolactate synthase I/II/III large subunit: Selin_0104; acetolactate synthase I/III small subunit: Selin_0105.
(2) (S)-2-Acetolactate <=> 3-Hydroxy-3-methyl-2-oxobutanoic acid (R05071, EC 1.1.1.86). Catalysed by ketol-acid reductoisomerase: Selin_0695.
(3) 3-Hydroxy-3-methyl-2-oxobutanoic acid => (R)-2,3-Dihydroxy-3-methylbutanoate. (R)-2,3-Dihydroxy-3-methylbutanoate + NADP+ <=> 3-Hydroxy-3-methyl-2-oxobutanoic acid + NADPH + H+ (R04440, EC 1.1.1.86). Catalysed by ketol-acid reductoisomerase: Selin_0695.
* Alternative to steps 2-3: (S)-2-Acetolactate => (R)-2,3-Dihydroxy-3-methylbutanoate. (R)-2,3-Dihydroxy-3-methylbutanoate + NADP+ <=> (S)-2-Acetolactate + NADPH + H+ (R04439, EC 1.1.1.86). Catalysed by ketol-acid reductoisomerase: Selin_0695.
(4) (R)-2,3-Dihydroxy-3-methylbutanoate => 3-Methyl-2-oxobutanoic acid. (R)-2,3-Dihydroxy-3-methylbutanoate <=> 3-Methyl-2-oxobutanoic acid + H2O (R04441, EC 4.2.1.9). Catalysed by dihydroxy-acid dehydratase: Selin_0103.
(5) 3-Methyl-2-oxobutanoic acid <=> L-Valine. L-Valine + 2-Oxoglutarate <=> 3-Methyl-2-oxobutanoic acid + L-Glutamate (R01214, EC 2.6.1.42). Catalysed by branched-chain amino acid aminotransferase: Selin_1615.
(6) New starting compound: 2-Oxobutanoate => (S)-2-Aceto-2-hydroxybutanoate. Pyruvate + 2-Oxobutanoate <=> (S)-2-Aceto-2-hydroxybutanoate + CO2 (R08648, EC 2.2.1.6). Catalysed by acetolactate synthase I/II/III large subunit: Selin_0104; acetolactate synthase I/III small subunit: Selin_0105.
(7) (S)-2-Aceto-2-hydroxybutanoate <=> (R)-3-Hydroxy-3-methyl-2-oxopentanoate (R05069, EC 1.1.1.86). Catalysed by ketol-acid reductoisomerase: Selin_0695.
(8) (R)-3-Hydroxy-3-methyl-2-oxopentanoate => (R)-2,3-Dihydroxy-3-methylpentanoate. (R)-2,3-Dihydroxy-3-methylpentanoate + NADP+ <=> (R)-3-Hydroxy-3-methyl-2-oxopentanoate + NADPH + H+ (R05068, EC 1.1.1.86). Catalysed by ketol-acid reductoisomerase: Selin_0695.
(9) (R)-2,3-Dihydroxy-3-methylpentanoate => (S)-3-Methyl-2-oxopentanoic acid. (R)-2,3-Dihydroxy-3-methylpentanoate <=> (S)-3-Methyl-2-oxopentanoic acid + H2O (R05070, EC 4.2.1.9). Catalysed by dihydroxy-acid dehydratase: Selin_0103.
(10) (S)-3-Methyl-2-oxopentanoic acid <=> L-Isoleucine. L-Isoleucine + 2-Oxoglutarate <=> (S)-3-Methyl-2-oxopentanoic acid + L-Glutamate (R02199, EC 2.6.1.42). Catalysed by branched-chain amino acid aminotransferase: Selin_1615.

Reaction sequence 2
(1) L-Glutamate => N-Acetyl-L-glutamate. Acetyl-CoA + L-Glutamate <=> CoA + N-Acetyl-L-glutamate (R00259, EC 2.3.1.1). Catalysed by amino-acid N-acetyltransferase: Selin_2227; glutamate N-acetyltransferase / amino-acid N-acetyltransferase: Selin_1139.
(2) N-Acetyl-L-glutamate => N-Acetyl-L-glutamate 5-phosphate. ATP + N-Acetyl-L-glutamate <=> ADP + N-Acetyl-L-glutamate 5-phosphate (R02649, EC 2.7.2.8). Catalysed by acetylglutamate kinase: Selin_0741.
(3) N-Acetyl-L-glutamate 5-phosphate => N-Acetyl-L-glutamate 5-semialdehyde. N-Acetyl-L-glutamate 5-semialdehyde + Orthophosphate + NADP+ <=> N-Acetyl-L-glutamate 5-phosphate + NADPH + H+ (R03443, EC 1.2.1.38). Catalysed by N-acetyl-gamma-glutamyl-phosphate reductase: Selin_0798.
(4) N-Acetyl-L-glutamate 5-semialdehyde => N-Acetylornithine. N-Acetylornithine + 2-Oxoglutarate <=> N-Acetyl-L-glutamate 5-semialdehyde + L-Glutamate (R02283, EC 2.6.1.11). Catalysed by acetylornithine/N-succinyldiaminopimelate aminotransferase: Selin_1899.
(5) N-Acetylornithine => L-Ornithine. N-Acetylornithine + H2O <=> Acetate + L-Ornithine (R00669, EC 3.5.1.16). Catalysed by acetylornithine deacetylase: Selin_1849. Alternatively: N-Acetylornithine + L-Glutamate <=> L-Ornithine + N-Acetyl-L-glutamate (R02282, EC 2.3.1.35). Catalysed by glutamate N-acetyltransferase / amino-acid N-acetyltransferase: Selin_1139.

Reaction sequence 3
(1) Glycerone phosphate <=> D-Glyceraldehyde 3-phosphate. D-Glyceraldehyde 3-phosphate <=> Glycerone phosphate (R01015, EC 5.3.1.1). Catalysed by triosephosphate isomerase (TIM): Selin_0130.
(2) D-Glyceraldehyde 3-phosphate <=> 3-Phospho-D-glyceroyl phosphate. D-Glyceraldehyde 3-phosphate + Orthophosphate + NAD+ <=> 3-Phospho-D-glyceroyl phosphate + NADH + H+ (R01061, EC 1.2.1.12). Catalysed by glyceraldehyde 3-phosphate dehydrogenase (phosphorylating): Selin_2242.
(3) 3-Phospho-D-glyceroyl phosphate <=> 3-Phospho-D-glycerate. ATP + 3-Phospho-D-glycerate <=> ADP + 3-Phospho-D-glyceroyl phosphate (R01512, EC 2.7.2.3). Catalysed by phosphoglycerate kinase: Selin_2243.
(4) 3-Phospho-D-glycerate <=> 2-Phospho-D-glycerate. 2-Phospho-D-glycerate <=> 3-Phospho-D-glycerate (R01518, EC 5.4.2.12). Catalysed by 2,3-bisphosphoglycerate-independent phosphoglycerate mutase: Selin_2239; 2,3-bisphosphoglycerate-independent phosphoglycerate mutase: Selin_0816.
(5) 2-Phospho-D-glycerate <=> Phosphoenolpyruvate. 2-Phospho-D-glycerate <=> Phosphoenolpyruvate + H2O (R00658, EC 4.2.1.11). Catalysed by enolase 1/2/3: Selin_2118.
(6) Phosphoenolpyruvate => Pyruvate. ATP + Pyruvate <=> ADP + Phosphoenolpyruvate (R00200, EC 2.7.1.40). Catalysed by pyruvate kinase: Selin_1098.

Reaction sequence 4 (genes listed for only part of it)
(1) D-Fructose 6-phosphate + D-Glyceraldehyde 3-phosphate <=> D-Erythrose 4-phosphate + D-Xylulose 5-phosphate (R01067, EC 2.2.1.1). Catalysed by transketolase: Selin_1751.
(2) D-Erythrose 4-phosphate + D-Fructose 6-phosphate <=> Sedoheptulose 7-phosphate + D-Glyceraldehyde 3-phosphate. Reaction R08575.
(3) Sedoheptulose 7-phosphate + D-Glyceraldehyde 3-phosphate <=> D-Ribose 5-phosphate + D-Xylulose 5-phosphate (R01641, EC 2.2.1.1). Catalysed by transketolase: Selin_1751.
(4) D-Xylulose 5-phosphate <=> D-Ribulose 5-phosphate. D-Ribulose 5-phosphate <=> D-Xylulose 5-phosphate (R01529, EC 5.1.3.1). Catalysed by ribulose-phosphate 3-epimerase: Selin_1184.
(5) D-Ribulose 5-phosphate <=> D-Ribose 5-phosphate. D-Ribose 5-phosphate <=> D-Ribulose 5-phosphate (R01056, EC 5.3.1.6). Catalysed by ribose 5-phosphate isomerase B: Selin_0459.

Reaction sequence 5
(1) Carbamoyl phosphate + L-Ornithine => L-Citrulline. Carbamoyl phosphate + L-Ornithine <=> Orthophosphate + L-Citrulline (R01398, EC 2.1.3.3). Catalysed by ornithine carbamoyltransferase: Selin_1900.
(2) L-Citrulline + L-Aspartate => N-(L-Arginino)succinate. ATP + L-Citrulline + L-Aspartate <=> AMP + Diphosphate + N-(L-Arginino)succinate (R01954, EC 6.3.4.5). Catalysed by argininosuccinate synthase: Selin_1901.
(3) N-(L-Arginino)succinate => L-Arginine + Fumarate. N-(L-Arginino)succinate <=> Fumarate + L-Arginine (R01086, EC 4.3.2.1). Catalysed by argininosuccinate lyase: Selin_2546.

Reaction sequence 6 (genes listed for only part of it)
(1) Oxaloacetate + Acetyl-CoA => Citrate. Citrate + CoA <=> Acetyl-CoA + H2O + Oxaloacetate (R00351, EC 2.3.3.1). Catalysed by citrate synthase: Selin_1730.
(2) Citrate => Isocitrate. Citrate <=> cis-Aconitate + H2O (R01325, EC 4.2.1.3). Catalysed by aconitate hydratase 2 / 2-methylisocitrate dehydratase: Selin_2462. Then: Isocitrate <=> cis-Aconitate + H2O (R01900, EC 4.2.1.3). Catalysed by aconitate hydratase 2 / 2-methylisocitrate dehydratase: Selin_2462. Alternatively: Citrate <=> Isocitrate (R01324, EC 4.2.1.3). Catalysed by aconitate hydratase 2 / 2-methylisocitrate dehydratase: Selin_2462.
(3) Isocitrate => 2-Oxoglutarate. Reaction R01899 then R00268 or R00267 or R00709.

Reaction sequence 7 (genes listed for only part of it)
(1) Pyruvate => (R)-2-Methylmalate. Reaction R07399.
(2) (R)-2-Methylmalate => 2-Methylmaleate. (R)-2-Methylmalate <=> 2-Methylmaleate + H2O (R03896, EC 4.2.1.35). Catalysed by 3-isopropylmalate/(R)-2-methylmalate dehydratase large subunit: Selin_0391; 3-isopropylmalate/(R)-2-methylmalate dehydratase small subunit: Selin_0392.
(3) 2-Methylmaleate => D-erythro-3-Methylmalate. 2-Methylmaleate + H2O <=> D-erythro-3-Methylmalate (R03898, EC 4.2.1.35). Catalysed by 3-isopropylmalate/(R)-2-methylmalate dehydratase large subunit: Selin_0391; 3-isopropylmalate/(R)-2-methylmalate dehydratase small subunit: Selin_0392.
(4) D-erythro-3-Methylmalate => 2-Oxobutanoate. 2-Oxobutanoate + CO2 + NADH + H+ <=> D-erythro-3-Methylmalate + NAD+ (R00994, EC 1.1.1.85). Catalysed by 3-isopropylmalate dehydrogenase: Selin_2104.

Reaction sequence 8 (genes listed for only part of it)
(1) 3-Phospho-D-glycerate <=> 3-Phosphonooxypyruvate. 3-Phospho-D-glycerate + NAD+ <=> 3-Phosphonooxypyruvate + NADH + H+ (R01513, EC 1.1.1.95). Catalysed by D-3-phosphoglycerate dehydrogenase / 2-oxoglutarate reductase: Selin_0361.
(2) 3-Phosphonooxypyruvate <=> O-Phospho-L-serine. Reaction R04173.
(3) O-Phospho-L-serine => L-Serine. O-Phospho-L-serine + H2O <=> L-Serine + Orthophosphate (R00582, EC 3.1.3.3). Catalysed by phosphoserine / homoserine phosphotransferase: Selin_2402.

Reaction sequence 9 (genes listed for only part of it)
(1) D-Ribulose 5-phosphate + Formaldehyde <=> D-arabino-Hex-3-ulose 6-phosphate. Reaction R05338.
(2) D-arabino-Hex-3-ulose 6-phosphate <=> D-Fructose 6-phosphate. Reaction R05339.
(3) D-Fructose 6-phosphate <=> D-Fructose 1,6-bisphosphate. ATP + D-Fructose 6-phosphate <=> ADP + D-Fructose 1,6-bisphosphate (R00756, EC 2.7.1.11). Catalysed by ATP-dependent phosphofructokinase / diphosphate-dependent phosphofructokinase: Selin_0862.
(4) D-Fructose 1,6-bisphosphate <=> D-Glyceraldehyde 3-phosphate. D-Fructose 1,6-bisphosphate <=> Glycerone phosphate + D-Glyceraldehyde 3-phosphate (R01068, EC 4.1.2.13). Catalysed by fructose-bisphosphate aldolase, class II: Selin_0599.

Further reactions
* L-Aspartate 4-semialdehyde => (2S,4S)-4-Hydroxy-2,3,4,5-tetrahydrodipicolinate. L-Aspartate 4-semialdehyde + Pyruvate <=> (2S,4S)-4-Hydroxy-2,3,4,5-tetrahydrodipicolinate + H2O (R10147, EC 4.3.3.7). Catalysed by 4-hydroxy-tetrahydrodipicolinate synthase: Selin_0049.
* 2,3,4,5-Tetrahydrodipicolinate => N-Succinyl-2-L-amino-6-oxoheptanedioate. Succinyl-CoA + 2,3,4,5-Tetrahydrodipicolinate + H2O <=> CoA + N-Succinyl-2-L-amino-6-oxoheptanedioate (R04365, EC 2.3.1.117). Catalysed by 2,3,4,5-tetrahydropyridine-2,6-dicarboxylate N-succinyltransferase: Selin_0761.
* N-Succinyl-2-L-amino-6-oxoheptanedioate => N-Succinyl-LL-2,6-diaminoheptanedioate. N-Succinyl-LL-2,6-diaminoheptanedioate + 2-Oxoglutarate <=> N-Succinyl-2-L-amino-6-oxoheptanedioate + L-Glutamate (R04475, EC 2.6.1.17). Catalysed by acetylornithine/N-succinyldiaminopimelate aminotransferase: Selin_1899.
* N-Succinyl-LL-2,6-diaminoheptanedioate => LL-2,6-Diaminoheptanedioate. N-Succinyl-LL-2,6-diaminoheptanedioate + H2O <=> Succinate + LL-2,6-Diaminoheptanedioate (R02734, EC 3.5.1.18). Catalysed by succinyl-diaminopimelate desuccinylase: Selin_2308.
* L-Homoserine => O-Phospho-L-homoserine. ATP + L-Homoserine <=> ADP + O-Phospho-L-homoserine (R01771, EC 2.7.1.39). Catalysed by phosphoserine / homoserine phosphotransferase: Selin_2402.
* N-Acetyl-L-citrulline => L-Citrulline. N-Acetyl-L-citrulline + H2O <=> Acetate + L-Citrulline (R09107, EC 3.5.1.16). Catalysed by acetylornithine deacetylase: Selin_1849.
* Phosphoenolpyruvate + D-Erythrose 4-phosphate => 2-Dehydro-3-deoxy-D-arabino-heptonate 7-phosphate. Phosphoenolpyruvate + D-Erythrose 4-phosphate + H2O <=> 2-Dehydro-3-deoxy-D-arabino-heptonate 7-phosphate + Orthophosphate (R01826, EC 2.5.1.54). Catalysed by 3-deoxy-7-phosphoheptulonate synthase: Selin_1344.
* Phenylpyruvate => L-Phenylalanine. L-Phenylalanine + 2-Oxoglutarate <=> Phenylpyruvate + L-Glutamate (R00694, EC 2.6.1.1, 2.6.1.9). Catalysed by aspartate aminotransferase: Selin_0632; histidinol-phosphate aminotransferase: Selin_0722, Selin_1653.
* 3-(4-Hydroxyphenyl)pyruvate => L-Tyrosine. L-Tyrosine + 2-Oxoglutarate <=> 3-(4-Hydroxyphenyl)pyruvate + L-Glutamate (R00734, EC 2.6.1.1, 2.6.1.9). Catalysed by aspartate aminotransferase: Selin_0632; histidinol-phosphate aminotransferase: Selin_0722, Selin_1653.
* 3-(Imidazol-4-yl)-2-oxopropyl phosphate => L-Histidinol phosphate. L-Histidinol phosphate + 2-Oxoglutarate <=> 3-(Imidazol-4-yl)-2-oxopropyl phosphate + L-Glutamate (R03243, EC 2.6.1.9). Catalysed by histidinol-phosphate aminotransferase: Selin_0722, Selin_1653.
* L-Aspartate 4-semialdehyde => L-2,4-Diaminobutanoate. L-Glutamate + L-Aspartate 4-semialdehyde <=> 2-Oxoglutarate + L-2,4-Diaminobutanoate (R06977, EC 2.6.1.76). Catalysed by diaminobutyrate-2-oxoglutarate transaminase: Selin_1017.
* Pyruvate => Oxaloacetate. ATP + Pyruvate + HCO3- <=> ADP + Orthophosphate + Oxaloacetate (R00344, EC 6.4.1.1). Catalysed by pyruvate carboxylase: Selin_1071.
* 3-Methyl-2-oxobutanoic acid => alpha-Isopropylmalate. alpha-Isopropylmalate + CoA <=> Acetyl-CoA + 3-Methyl-2-oxobutanoic acid + H2O (R01213, EC 2.3.3.13). Catalysed by 2-isopropylmalate synthase: Selin_0019, Selin_0207, Selin_0295.
* alpha-Isopropylmalate => (2R,3S)-3-Isopropylmalate. (2R,3S)-3-Isopropylmalate <=> alpha-Isopropylmalate (R10170, EC 4.2.1.33). Catalysed by 3-isopropylmalate/(R)-2-methylmalate dehydratase large subunit: Selin_0391; 3-isopropylmalate/(R)-2-methylmalate dehydratase small subunit: Selin_0392.
* (2R,3S)-3-Isopropylmalate => 4-Methyl-2-oxopentanoate. (2R,3S)-3-Isopropylmalate + NAD+ <=> 4-Methyl-2-oxopentanoate + CO2 + NADH + H+ (R10052, EC 1.1.1.85). Catalysed by 3-isopropylmalate dehydrogenase: Selin_2104.
* L-Aspartate <=> Oxaloacetate. L-Aspartate + 2-Oxoglutarate <=> Oxaloacetate + L-Glutamate (R00355, EC 2.6.1.1). Catalysed by aspartate aminotransferase: Selin_0632.
* L-Glutamate => L-Glutamine. ATP + L-Glutamate + Ammonia <=> ADP + Orthophosphate + L-Glutamine (R00253, EC 6.3.1.2). Catalysed by glutamine synthetase: Selin_0053.
* L-Glutamine => L-Glutamate. 2 L-Glutamate + NADP+ <=> L-Glutamine + 2-Oxoglutarate + NADPH + H+ (R00114, EC 1.4.1.13). Catalysed by glutamate synthase (NADPH) large chain: Selin_0764, Selin_1388.
* Glycine <=> L-Serine. 5,10-Methylenetetrahydrofolate + Glycine + H2O <=> Tetrahydrofolate + L-Serine (R00945, EC 2.1.2.1). Catalysed by glycine hydroxymethyltransferase: Selin_1095.
* 2-Oxoglutarate <=> L-Glutamate. L-Alanine + 2-Oxoglutarate <=> Pyruvate + L-Glutamate (R00258, EC 2.6.1.2). Catalysed by alanine-synthesizing transaminase: Selin_2265.
* L-Histidinol => L-Histidine. L-Histidinol + 2 NAD+ + H2O <=> L-Histidine + 2 NADH + 2 H+ (R01158, EC 1.1.1.23). Catalysed by histidinol dehydrogenase: Selin_1974.
* L-Leucine <=> 4-Methyl-2-oxopentanoate. L-Leucine + 2-Oxoglutarate <=> 4-Methyl-2-oxopentanoate + L-Glutamate (R01090, EC 2.6.1.42). Catalysed by branched-chain amino acid aminotransferase: Selin_1615.

This pathway is Biosynthesis of amino acids - Desulfurispirillum indicum.
KEGG pathway din01230
Class: Pathway map

This map presents a modular architecture of the biosynthesis pathways of twenty amino acids, which may be viewed as consisting of the core part and its extensions. The core part is the KEGG module for conversion of three-carbon compounds from glyceraldehyde-3P to pyruvate, together with the pathways around serine and glycine. This KEGG module is the most conserved one in the KEGG MODULE database and is found in almost all the completely sequenced genomes. The extensions are the pathways containing the reaction modules RM001, RM033, RM032, and RM002 for biosynthesis of branched-chain amino acids (left) and basic amino acids (bottom), and the pathways for biosynthesis of histidine and aromatic amino acids (top right). It is interesting to note that the so-called essential amino acids that cannot be synthesized in human and other organisms generally appear in these extensions. Furthermore, the bottom extension of basic amino acids appears to be most divergent containing multiple pathways for lysine biosynthesis and multiple gene sets for arginine biosynthesis.

Modules complete in this genome
* Lysine biosynthesis, DAP dehydrogenase pathway, aspartate => lysine (M00526)
* Valine/isoleucine biosynthesis, pyruvate => valine / 2-oxobutanoate => isoleucine (M00019)
* Histidine biosynthesis, PRPP => histidine (M00026)
* Ornithine biosynthesis, glutamate => ornithine (M00028)
* Ectoine biosynthesis, aspartate => ectoine (M00033)
* Citrate cycle, first carbon oxidation, oxaloacetate => 2-oxoglutarate (M00010)
* Glycolysis, core module involving three-carbon compounds (M00002)
* Pentose phosphate pathway, non-oxidative phase, fructose-6P => ribose-5P (M00007)
* Lysine biosynthesis, succinyl-DAP pathway, aspartate => lysine (M00016)
* Isoleucine biosynthesis, threonine => 2-oxobutanoate => isoleucine (M00570)
* Leucine biosynthesis, 2-oxoisovalerate => 2-oxoisocaproate (M00432)
* Arginine biosynthesis, ornithine => arginine (M00844)
